SRR9205541.asm1 (Gibbons-Lab/2021_microbiome_course_data): Transport
Organism: an organism or community that the file does not name
107 reactions and 55 genes.
The model file names no subsystems; reactions are grouped by the subsystem or pathway that their identifiers have in BiGG, VMH, KEGG or MetaCyc, so a group may be only a fragment of its pathway.

reaction | equation | compartment | EC | gene rule | PMID
3 methylbutanoic acid transport H symport | 3 methylbutanoic acid [cytosol] + H+ [cytosol] ⇌ 3 methylbutanoic acid [extracellular space] + H+ [extracellular space] | several | - | - | -
Trans-4-Hydroxy-L-proline transport (transport mechanism unknown - evidence from biolog data) | Trans 4 Hydroxy L proline [extracellular space] ⇌ Trans 4 Hydroxy L proline [cytosol] | several | - | - | -
N-Acetyl-D-glucosamine transport via PEP:Pyr PTS | N-Acetyl-D-glucosamine [extracellular space] + Phosphoenolpyruvate [cytosol] → N-Acetyl-D-glucosamine 6-phosphate [cytosol] + Pyruvate [cytosol] | several | - | k141_13_62 | -
Galactose transport via PTS | D-Galactose [extracellular space] + Phosphoenolpyruvate [cytosol] ⇌ D-Galactose 6-phosphate [cytosol] + Pyruvate [cytosol] | several | - | k141_13_62 | -
L-alanine transport via ABC system | L-Alanine [extracellular space] + ATP [cytosol] + H2O [cytosol] → ADP [cytosol] + L-Alanine [cytosol] + H+ [cytosol] + Phosphate [cytosol] | several | - | k141_44_28 or k141_50_4 or k141_7_19 | -
ARBT6Pt | Arbutin 6-phosphate [extracellular space] ⇌ Arbutin 6-phosphate [cytosol] | several | - | - | -
Arbutin transport via PEPPyr PTS | Arbutin [extracellular space] + Phosphoenolpyruvate [cytosol] → Arbutin 6-phosphate [cytosol] + Pyruvate [cytosol] | several | - | k141_13_62 | -
L-arabinose transport via proton symport | L-Arabinose [extracellular space] + H+ [extracellular space] → L-Arabinose [cytosol] + H+ [cytosol] | several | - | k141_60_125 | -
L-aspartate transport via ABC system | L-Aspartate [extracellular space] + ATP [cytosol] + H2O [cytosol] → ADP [cytosol] + L-Aspartate [cytosol] + H+ [cytosol] + Phosphate [cytosol] | several | 3.6.3.21 | k141_44_28 or k141_44_81 or k141_50_4 | -
Calcium efflux  via ABC system | ATP [cytosol] + Calcium [cytosol] + H2O [cytosol] → ADP [cytosol] + Calcium [extracellular space] + H+ [cytosol] + Phosphate [cytosol] | several | 3.6.3.8 | k141_19_214 | -
Cadmium transport out via ABC system | ATP [cytosol] + Cadmium [cytosol] + H2O [cytosol] → ADP [cytosol] + Cadmium [extracellular space] + H+ [cytosol] + Phosphate [cytosol] | several | 3.6.3.3, 3.6.3.46 | k141_33_93 or k141_60_118 | -
Cadminum transport out via antiport | Cadmium [cytosol] + H+ [extracellular space] + Potassium [extracellular space] → Cadmium [extracellular space] + H+ [cytosol] + Potassium [cytosol] | several | - | k141_33_34 | -
Choline transport via ABC system | ATP [cytosol] + Choline [extracellular space] + H2O [cytosol] → ADP [cytosol] + Choline [cytosol] + H+ [cytosol] + Phosphate [cytosol] | several | - | k141_11_79 or k141_50_72 | -
L-cysteine transport via ABC system | ATP [cytosol] + L-Cysteine [extracellular space] + H2O [cytosol] → ADP [cytosol] + L-Cysteine [cytosol] + H+ [cytosol] + Phosphate [cytosol] | several | 3.6.3.21 | k141_44_28 or k141_48_97 or k141_50_4 | -
Major Facilitator(MFS) TCDB:2.A.1.14.6 | Chloride [extracellular space] ⇌ Chloride [cytosol] | several | - | k141_11_144 | -
D-alanine transport via proton symport | D-Alanine [extracellular space] + H+ [extracellular space] → D-Alanine [cytosol] + H+ [cytosol] | several | - | k141_60_153 | -
Dodecanoate transport via proton symport | Dodecanoate (n-C12:0) [periplasm] + H+ [periplasm] → Dodecanoate (n-C12:0) [cytosol] + H+ [cytosol] | several | - | - | -
Dihydroxyacetone transport via facilitated diffusion | Dihydroxyacetone [extracellular space] ⇌ Dihydroxyacetone [cytosol] | several | - | k141_65_77 | -
Diacetyl diffusion | Diacetyl [cytosol] ⇌ Diacetyl [extracellular space] | several | - | - | -
D-serine transport via proton symport | H+ [extracellular space] + D-Serine [extracellular space] → H+ [cytosol] + D-Serine [cytosol] | several | - | k141_60_153 | -
Ethanolamine transport inout via proton symport | Ethanolamine [extracellular space] + H+ [extracellular space] → Ethanolamine [cytosol] + H+ [cytosol] | several | - | - | -
Iron (II) transport via ABC system | ATP [cytosol] + Fe2+ [extracellular space] + H2O [cytosol] → ADP [cytosol] + Fe2+ [cytosol] + H+ [cytosol] + Phosphate [cytosol] | several | - | k141_13_44 or k141_60_274 | -
Iron (III) transport via ABC system | ATP [cytosol] + Iron (Fe3+) [extracellular space] + H2O [cytosol] → ADP [cytosol] + Iron (Fe3+) [cytosol] + H+ [cytosol] + Phosphate [cytosol] | several | 3.6.3.30 | k141_33_88 or k141_60_274 or k141_60_275 or k141_65_203 or (k141_50_4 and k141_7_19) or (k141_60_274 and k141_60_275) or (k141_60_275 and k141_65_203) | -
Iron  III  dicitrate transport via ABC system | ATP [cytosol] + 2 Citrate [extracellular space] + Iron (Fe3+) [extracellular space] + H2O [cytosol] → ADP [cytosol] + 2 Citrate [cytosol] + Iron (Fe3+) [cytosol] + H+ [cytosol] + Phosphate [cytosol] | several | - | k141_60_275 or k141_60_319 or (k141_33_88 and k141_60_275) | -
Formate transport in via proton symport | Formate [extracellular space] + H+ [extracellular space] → Formate [cytosol] + H+ [cytosol] | several | - | k141_48_64 | -
D-fructose transport via PEP:Pyr PTS | D-Fructose [extracellular space] + Phosphoenolpyruvate [cytosol] → D-Fructose 1-phosphate [cytosol] + Pyruvate [cytosol] | several | - | k141_13_62 | -
D-fructose transport in via proton symport (periplasm) | D-Fructose [periplasm] + H+ [periplasm] → D-Fructose [cytosol] + H+ [cytosol] | several | - | k141_60_125 | -
Galactitol transport via PEP:Pyr PTS | Galactitol [extracellular space] + Phosphoenolpyruvate [cytosol] → Galactitol 1-phosphate [cytosol] + Pyruvate [cytosol] | several | - | k141_13_62 | -
D-Galacturonate transport (transport mechanism unknown - evidence from biolog data) | D-Galacturonate [extracellular space] ⇌ D-Galacturonate [cytosol] | several | - | - | -
D-galacturonate transport via proton symport, reversible | D-Galacturonate [extracellular space] + H+ [extracellular space] → D-Galacturonate [cytosol] + H+ [cytosol] | several | - | k141_65_17 | -
D galactose transport in via proton symport | D-Galactose [extracellular space] + H+ [extracellular space] → D-Galactose [cytosol] + H+ [cytosol] | several | - | k141_39_19 or k141_60_125 | -
D-glucosamine transport via PEP:Pyr PTS | D-Glucosamine [extracellular space] + Phosphoenolpyruvate [cytosol] → D-Glucosamine 6-phosphate [cytosol] + Pyruvate [cytosol] | several | - | k141_13_62 | -
D-glucuronate transport via proton symport, reversible | D-Glucuronate [extracellular space] + H+ [extracellular space] → D-Glucuronate [cytosol] + H+ [cytosol] | several | - | k141_65_149 or k141_65_17 | -
D-glucose transport via PEP:Pyr PTS | D-Glucose [extracellular space] + Phosphoenolpyruvate [cytosol] → D-Glucose 6-phosphate [cytosol] + Pyruvate [cytosol] | several | - | k141_13_62 | -
L-glutamine transport via ABC system | ATP [cytosol] + L-Glutamine [extracellular space] + H2O [cytosol] → ADP [cytosol] + L-Glutamine [cytosol] + H+ [cytosol] + Phosphate [cytosol] | several | 3.6.3.21 | k141_30_5 or k141_44_28 or k141_44_81 or k141_48_97 or k141_50_4 | -
Glucan transport via ATP transporter | ATP [cytosol] + Beta-1,3/1,4-glucan (Barley, n=6, Glc beta1->3,4 Glc) [extracellular space] + H2O [cytosol] → ADP [cytosol] + Beta-1,3/1,4-glucan (Barley, n=6, Glc beta1->3,4 Glc) [cytosol] + H+ [cytosol] + Phosphate [cytosol] | several | - | - | -
Glucan transport via ATP transporter | ATP [cytosol] + Beta-1,3/1,4-glucan (Barley, n=4, Glc beta1->3,4 Glc) [extracellular space] + H2O [cytosol] → ADP [cytosol] + Beta-1,3/1,4-glucan (Barley, n=4, Glc beta1->3,4 Glc) [cytosol] + H+ [cytosol] + Phosphate [cytosol] | several | - | - | -
L-glutamate transport via ABC system | ATP [cytosol] + L-Glutamate [extracellular space] + H2O [cytosol] → ADP [cytosol] + L-Glutamate [cytosol] + H+ [cytosol] + Phosphate [cytosol] | several | 3.6.3.21 | k141_44_28 or k141_44_81 or k141_50_4 | -
Glycerol 3 phosphate transport in via proton symport | Glycerol 3-phosphate [extracellular space] + H+ [extracellular space] → Glycerol 3-phosphate [cytosol] + H+ [cytosol] | several | - | k141_11_71 | -
Glycine betaine transport via ABC system | ATP [cytosol] + Glycine betaine [extracellular space] + H2O [cytosol] → ADP [cytosol] + Glycine betaine [cytosol] + H+ [cytosol] + Phosphate [cytosol] | several | - | k141_11_79 or k141_33_88 or k141_50_72 or k141_7_19 | -
Glycerol-3-phosphate : phosphate antiporter | Glycerol 3-phosphate [extracellular space] + Phosphate [cytosol] → Glycerol 3-phosphate [cytosol] + Phosphate [extracellular space] | several | - | k141_11_71 | -
Glycine transport via ABC system | ATP [cytosol] + Glycine [periplasm] + H2O [cytosol] → ADP [cytosol] + Glycine [cytosol] + H+ [cytosol] + Phosphate [cytosol] | several | - | k141_44_81 or k141_7_19 | -
Glutathione transport | ATP [cytosol] + Reduced glutathione [extracellular space] + H2O [cytosol] → ADP [cytosol] + Reduced glutathione [cytosol] + H+ [cytosol] + Phosphate [cytosol] | several | - | k141_44_81 or k141_48_97 | -
H2s transport (diffusion) | Hydrogen sulfide [cytosol] ⇌ Hydrogen sulfide [extracellular space] | several | - | none (spontaneous) | -
Hexadecanoate transport via proton symport | H+ [periplasm] + Hexadecanoate (n-C16:0) [periplasm] → H+ [cytosol] + Hexadecanoate (n-C16:0) [cytosol] | several | - | - | -
L-histidine transport via ABC system | ATP [cytosol] + H2O [cytosol] + L-Histidine [extracellular space] → ADP [cytosol] + H+ [cytosol] + L-Histidine [cytosol] + Phosphate [cytosol] | several | 3.6.3.21 | k141_11_75 or k141_44_28 or k141_50_4 | -
L-isoleucine transport via ABC system | ATP [cytosol] + H2O [cytosol] + L-Isoleucine [extracellular space] → ADP [cytosol] + H+ [cytosol] + L-Isoleucine [cytosol] + Phosphate [cytosol] | several | - | k141_44_28 or k141_50_4 or k141_7_19 | -
Myo-Inositol transport (transport mechanism unknown - evidence from biolog data) | Myo-Inositol [extracellular space] ⇌ Myo-Inositol [cytosol] | several | - | - | -
Inositol transport in via ABC transport | ATP [cytosol] + H2O [cytosol] + Myo-Inositol [extracellular space] → ADP [cytosol] + H+ [cytosol] + Myo-Inositol [cytosol] + Phosphate [cytosol] | several | - | k141_50_4 | -
Inositol transport in via proton symport | H+ [extracellular space] + Myo-Inositol [extracellular space] → H+ [cytosol] + Myo-Inositol [cytosol] | several | - | k141_60_125 | -
Potassium ABC transporter | ATP [cytosol] + H2O [cytosol] + Potassium [extracellular space] → ADP [cytosol] + H+ [cytosol] + Potassium [cytosol] + Phosphate [cytosol] | several | 3.6.3.10, 3.6.3.12 | k141_60_117 or k141_60_118 or (k141_60_117 and k141_60_118) or (k141_60_117 and k141_60_118 and k141_60_119) | -
L-leucine transport via ABC system | ATP [cytosol] + H2O [cytosol] + L-Leucine [extracellular space] → ADP [cytosol] + H+ [cytosol] + L-Leucine [cytosol] + Phosphate [cytosol] | several | - | k141_44_28 or k141_50_4 or k141_7_19 | -
L-leucine transport in via sodium symport | L-Leucine [periplasm] + Sodium [periplasm] ⇌ L-Leucine [cytosol] + Sodium [cytosol] | several | - | - | -
Laminoribiose transport via ABC-transporter | ATP [cytosol] + H2O [cytosol] + Laminaribiose [extracellular space] → ADP [cytosol] + H+ [cytosol] + Laminaribiose [cytosol] + Phosphate [cytosol] | several | - | - | -
Maltose transport via PEP:Pyr PTS | Maltose [extracellular space] + Phosphoenolpyruvate [cytosol] → Maltose 6'-phosphate [cytosol] + Pyruvate [cytosol] | several | - | k141_13_62 | -
Malate HNa lactate antiporter | 2 H+ [extracellular space] + L-Lactate [cytosol] + L-Malate [extracellular space] + Sodium [cytosol] → 2 H+ [cytosol] + L-Lactate [extracellular space] + L-Malate [cytosol] + Sodium [extracellular space] | several | - | k141_19_143 | -
Mannotriose transport via ABC transporter | ATP [cytosol] + H2O [cytosol] + Mannotriose (beta-1,4) [extracellular space] → ADP [cytosol] + H+ [cytosol] + Mannotriose (beta-1,4) [cytosol] + Phosphate [cytosol] | several | - | - | -
D-mannose transport via PEP:Pyr PTS | D-Mannose [extracellular space] + Phosphoenolpyruvate [cytosol] → D-Mannose 6-phosphate [cytosol] + Pyruvate [cytosol] | several | - | k141_13_62 | -
D-methionine transport via ABC system | ATP [cytosol] + H2O [cytosol] + D-Methionine [extracellular space] → ADP [cytosol] + H+ [cytosol] + D-Methionine [cytosol] + Phosphate [cytosol] | several | - | k141_30_5 or k141_44_81 or k141_48_97 | -
L methionine S oxide transport via ABC system | ATP [cytosol] + H2O [cytosol] + L Methionine S oxide [extracellular space] → ADP [cytosol] + H+ [cytosol] + L Methionine S oxide [cytosol] + Phosphate [cytosol] | several | - | k141_30_5 or k141_48_97 | -
L-methionine transport via ABC system | ATP [cytosol] + H2O [cytosol] + L-Methionine [extracellular space] → ADP [cytosol] + H+ [cytosol] + L-Methionine [cytosol] + Phosphate [cytosol] | several | - | k141_30_5 or k141_44_28 or k141_44_81 or k141_48_97 or k141_50_4 | -
Magnesium transport in/out via permease (no H+) | Magnesium [cytosol] ⇌ Magnesium [extracellular space] | several | - | k141_30_257 or k141_50_29 or k141_7_86 | -
Mannitol transport via PEP:Pyr PTS | D-Mannitol [extracellular space] + Phosphoenolpyruvate [cytosol] → D-Mannitol 1-phosphate [cytosol] + Pyruvate [cytosol] | several | - | k141_13_60 or (k141_13_60 and k141_13_62) | -
Methanesulfonate transport via ABC system | ATP [cytosol] + H2O [cytosol] + Methanesulfonate [extracellular space] → ADP [cytosol] + H+ [cytosol] + Methanesulfonate [cytosol] + Phosphate [cytosol] | several | - | k141_65_46 | -
NADH: quinone oxidoreductas, NQR-type | 4 H+ [cytosol] + Sodium [cytosol] + Nicotinamide adenine dinucleotide - reduced [cytosol] + Ubiquinone-8 [cytosol] → 3 H+ [periplasm] + Sodium [periplasm] + Nicotinamide adenine dinucleotide [cytosol] + Ubiquinol-8 [cytosol] | several | - | k141_29_47 and k141_29_48 and k141_29_49 and k141_29_51 | -
Sodium proton antiporter (H:NA is 2) | 2 H+ [extracellular space] + Sodium [cytosol] → 2 H+ [cytosol] + Sodium [extracellular space] | several | - | k141_11_19 or k141_60_383 or (k141_11_19 and k141_19_143) | -
Octadecanoate transport via proton symport | H+ [periplasm] + Octadecanoate (n-C18:0) [periplasm] → H+ [cytosol] + Octadecanoate (n-C18:0) [cytosol] | several | - | - | -
Octadecenoate transport via proton symport | H+ [periplasm] + Octadecenoate (n-C18:1) [periplasm] → H+ [cytosol] + Octadecenoate (n-C18:1) [cytosol] | several | - | - | -
OXAt_1 | Oxalate [extracellular space] ⇌ Oxalate [cytosol] | several | - | - | -
Inorganic diphosphatase (sodium translocation) | H2O [cytosol] + Sodium [cytosol] + Diphosphate [cytosol] → H+ [cytosol] + Sodium [extracellular space] + 2 Phosphate [cytosol] | several | - | k141_29_46 | -
Propanoyl phosphate transport (transport mechanism unknown - evidence from biolog data) | Propanoyl phosphate [extracellular space] ⇌ Propanoyl phosphate [cytosol] | several | - | - | -
L-proline transport via ABC system | ATP [cytosol] + H2O [cytosol] + L-Proline [extracellular space] → ADP [cytosol] + H+ [cytosol] + Phosphate [cytosol] + L-Proline [cytosol] | several | - | k141_11_79 or k141_33_88 or k141_44_28 or k141_50_4 or k141_7_19 | -
Putrescine transport via ABC system | ATP [cytosol] + H2O [cytosol] + Putrescine [extracellular space] → ADP [cytosol] + H+ [cytosol] + Phosphate [cytosol] + Putrescine [cytosol] | several | 3.6.3.31 | k141_11_79 or k141_13_34 or k141_29_79 or k141_48_97 | -
Raffinose transport in via proton symport | H+ [extracellular space] + Raffinose [extracellular space] → H+ [cytosol] + Raffinose [cytosol] | several | - | - | -
L-serine transport via ABC system (periplasm) | ATP [cytosol] + H2O [cytosol] + L-Serine [periplasm] → ADP [cytosol] + H+ [cytosol] + Phosphate [cytosol] + L-Serine [cytosol] | several | - | k141_7_19 | -
Siderophore Mediated Iron Acquisition: Staphyloferrin B transport via ABC | ATP [cytosol] + H2O [cytosol] + Iron bound extracellular staphyloferrin A [extracellular space] → ADP [cytosol] + Fe2+ [cytosol] + H+ [cytosol] + Phosphate [cytosol] + Staphyloferrin A [cytosol] | several | - | k141_60_274 | -
Siderophore Mediated Iron Acquisition: Staphyloferrin A export | ATP [cytosol] + H2O [cytosol] + Staphyloferrin A [cytosol] → ADP [cytosol] + H+ [cytosol] + Phosphate [cytosol] + Staphyloferrin A [extracellular space] | several | - | k141_60_274 | -
Sulfate transport in via proton symport | H+ [extracellular space] + Sulfate [extracellular space] → H+ [cytosol] + Sulfate [cytosol] | several | - | k141_11_6 | -
Spermidine transport via ABC system | ATP [cytosol] + H2O [cytosol] + Spermidine [extracellular space] → ADP [cytosol] + H+ [cytosol] + Phosphate [cytosol] + Spermidine [cytosol] | several | 3.6.3.31 | k141_29_79 or k141_48_97 | -
Sucrose transport via PEP:Pyr PTS | Phosphoenolpyruvate [cytosol] + Sucrose [extracellular space] → Pyruvate [cytosol] + Sucrose 6-phosphate [cytosol] | several | - | k141_13_62 | -
Sulfate transport via ABC system | ATP [cytosol] + H2O [cytosol] + Sulfate [extracellular space] → ADP [cytosol] + H+ [cytosol] + Phosphate [cytosol] + Sulfate [cytosol] | several | 3.6.3.25 | k141_11_6 or k141_44_28 or k141_48_97 or (k141_11_6 and k141_44_28) | -
D-tartrate transport (transport mechanism unknown - evidence from biolog data) | D-tartrate [extracellular space] ⇌ D-tartrate [cytosol] | several | - | - | -
Thiamine transport via ABC system | ATP [cytosol] + H2O [cytosol] + Thiamin [extracellular space] → ADP [cytosol] + H+ [cytosol] + Phosphate [cytosol] + Thiamin [cytosol] | several | - | k141_65_180 | -
Trehalose transport via PEP:Pyr PTS | Phosphoenolpyruvate [cytosol] + Trehalose [extracellular space] → Pyruvate [cytosol] + Alpha,alpha'-Trehalose 6-phosphate [cytosol] | several | 2.7.1.69 | k141_13_62 | -
Thiosulfate transport via ABC system | ATP [cytosol] + H2O [cytosol] + Thiosulfate [extracellular space] → ADP [cytosol] + H+ [cytosol] + Phosphate [cytosol] + Thiosulfate [cytosol] | several | 3.6.3.25 | k141_11_6 and k141_44_28 | -
L-valine transport via ABC system | ATP [cytosol] + H2O [cytosol] + L-Valine [extracellular space] → ADP [cytosol] + H+ [cytosol] + Phosphate [cytosol] + L-Valine [cytosol] | several | - | k141_44_28 or k141_50_4 or k141_7_19 | -
Xylotriose ABC transport | ATP [cytosol] + H2O [cytosol] + Xylotriose [extracellular space] → ADP [cytosol] + H+ [cytosol] + Phosphate [cytosol] + Xylotriose [cytosol] | several | - | - | -
Oligo-xylan ABC transport | ATP [cytosol] + H2O [cytosol] + Xylan (4 backbone units, 1 glcur side chain) [extracellular space] → ADP [cytosol] + H+ [cytosol] + Phosphate [cytosol] + Xylan (4 backbone units, 1 glcur side chain) [cytosol] | several | - | - | -
Xylobiose ABC transport | ATP [cytosol] + H2O [cytosol] + Xylobiose [extracellular space] → ADP [cytosol] + H+ [cytosol] + Phosphate [cytosol] + Xylobiose [cytosol] | several | - | - | -
D-xylose transport via ABC system | ATP [cytosol] + H2O [cytosol] + D-Xylose [extracellular space] → ADP [cytosol] + H+ [cytosol] + Phosphate [cytosol] + D-Xylose [cytosol] | several | - | k141_30_5 | -
D-xylose transport in via proton symport | H+ [extracellular space] + D-Xylose [extracellular space] → H+ [cytosol] + D-Xylose [cytosol] | several | - | k141_39_19 or k141_60_125 | -
Facilitated diffusion | Folate [extracellular space] → Folate [cytosol] | several | - | - | -
Acetoin transport via ABC system | R Acetoin [extracellular space] + ATP [cytosol] + H2O [cytosol] → R Acetoin [cytosol] + ADP [cytosol] + H+ [cytosol] + Phosphate [cytosol] | several | - | k141_50_4 or (k141_33_88 and k141_44_79 and k141_50_4) | -
Acetoin efflux  via ABC system | R Acetoin [cytosol] + ATP [cytosol] + H2O [cytosol] → R Acetoin [extracellular space] + ADP [cytosol] + H+ [cytosol] + Phosphate [cytosol] | several | - | k141_33_88 and k141_44_79 and k141_50_4 | -
Cobalt (Co+2) transport via diffusion (extracellular to cytoplasm) | Co2+ [cytosol] ⇌ Co2+ [extracellular space] | several | - | k141_30_257 or k141_50_29 | -
Cobalt transport via ABC system | ATP [cytosol] + Co2+ [extracellular space] + H2O [cytosol] → ADP [cytosol] + Co2+ [cytosol] + H+ [cytosol] + Phosphate [cytosol] | several | - | k141_65_46 | -
Copper transport via ABC system | ATP [cytosol] + Copper [extracellular space] + H2O [cytosol] → ADP [cytosol] + Copper [cytosol] + H+ [cytosol] + Phosphate [cytosol] | several | 3.6.3.4 | k141_60_118 | -
Copper export via ATPase | ATP [cytosol] + Copper [cytosol] + H2O [cytosol] → ADP [cytosol] + Copper [extracellular space] + H+ [cytosol] + Phosphate [cytosol] | several | 3.6.3.4 | k141_33_93 or k141_60_118 or (k141_33_93 and k141_60_118) | -
Manganese transport via ABC system | ATP [cytosol] + H2O [cytosol] + Manganese [extracellular space] → ADP [cytosol] + H+ [cytosol] + Manganese [cytosol] + Phosphate [cytosol] | several | 3.6.3.35 | k141_65_203 or k141_65_237 or (k141_29_79 and k141_65_143) or (k141_29_79 and k141_65_143 and k141_65_202) | -
Mn2t | 2 H+ [extracellular space] + Manganese [cytosol] → 2 H+ [cytosol] + Manganese [extracellular space] | several | - | k141_4_31 | -
Manganese transport in via proton symport | H+ [extracellular space] + Manganese [extracellular space] → H+ [cytosol] + Manganese [cytosol] | several | - | k141_4_31 | -
Molybdate transport via ABC system | ATP [cytosol] + H2O [cytosol] + Molybdate [extracellular space] → ADP [cytosol] + H+ [cytosol] + Molybdate [cytosol] + Phosphate [cytosol] | several | 3.6.3.29 | k141_44_28 or k141_4_38 or k141_60_192 | -
T06232b | ATP [cytosol] + H2O [cytosol] + Molybdate [cytosol] → ADP [cytosol] + H+ [cytosol] + Molybdate [extracellular space] + Phosphate [cytosol] | several | 3.6.3.29 | k141_4_38 | -
Nickel transport via ABC system | ATP [cytosol] + H2O [cytosol] + Nickel [extracellular space] → ADP [cytosol] + H+ [cytosol] + Nickel [cytosol] + Phosphate [cytosol] | several | 3.6.3.24 | k141_44_81 | -
Nickel transport in/out via permease(noH+) | Nickel [cytosol] ⇌ Nickel [extracellular space] | several | - | k141_50_29 | -
Zinc transport out via antiport | H+ [extracellular space] + Potassium [extracellular space] + Zinc [cytosol] → H+ [cytosol] + Potassium [cytosol] + Zinc [extracellular space] | several | - | k141_33_34 | -
Zinc transport via ABC system | ATP [cytosol] + H2O [cytosol] + Zinc [extracellular space] → ADP [cytosol] + H+ [cytosol] + Phosphate [cytosol] + Zinc [cytosol] | several | 3.6.3.5 | k141_65_143 or k141_65_203 or (k141_65_143 and k141_65_203) or (k141_29_79 and k141_65_143 and k141_65_202) | -